One subsystem of SRR9220565.asm1 (Gibbons-Lab/2021_microbiome_course_data), a genome-scale metabolic model of an organism or community that the file does not name: 15 reactions and 22 genes.
The model file names no subsystems; reactions are grouped by the subsystem or pathway that their identifiers have in BiGG, VMH, KEGG or MetaCyc, so a group may be only a fragment of its pathway.

- Butanol + NADP+ → Butanal + H+ + NADPH in the cytosol. Alcohol dehydrogenase (butanol) NADP depnedent (EC 1.1.1.-, 1.1.1.1, 1.1.1.188, 1.1.1.2, 1.1.1.21), encoded by k141_10_21.
- Butanal + H+ + NADH ⇌ 1-Butanol + NAD+ in the cytosol. Butanol synthase (EC 1.1.1.-), encoded by k141_10_21 or k141_153_39 or k141_171_88 or k141_199_133 or k141_219_55 or k141_61_48.
- Butanal + H+ + NADPH → 1-Butanol + NADP+ in the cytosol. Butanol synthase (NADPH) (EC 1.1.1.-, 1.1.1.1, 1.1.1.188, 1.1.1.2, 1.1.1.21), encoded by k141_10_21 or k141_189_5.
- (R)-3-Hydroxybutanoate + NAD+ ⇌ Acetoacetate + H+ + NADH in the cytosol. 3-HYDROXYBUTYRATE-DEHYDROGENASE-RXN (EC 1.1.1.30), encoded by k141_38_9.
- Butanoyl-CoA + H+ + NADPH → Butanal + CoA + NADP+ in the cytosol. BNOCA, encoded by k141_10_21.
- Butanoyl-CoA + H+ + NADH → Butanal + CoA + NAD+ in the cytosol. Butyryl-coA reductase (NADH) (EC 1.2.1.10, 1.2.1.57, 1.2.1.87), encoded by k141_10_21.
- R R 2 3 Butanediol + NAD+ ⇌ R Acetoin + H+ + NADH in the cytosol. R R  butanediol dehydrogenase (EC 1.1.1.4), encoded by k141_104_103 or k141_190_23 or k141_199_131 or k141_218_39 or k141_223_16.
- R Acetoin + NAD+ → Diacetyl + H+ + NADH in the cytosol. Acetoin dehydrogenase (EC 1.1.1.303), encoded by k141_38_9 or k141_61_48.
- Diacetyl + NADH + H+ → R Acetoin + NAD+ in the cytosol. ACTD_1, encoded by k141_10_146.
- R Acetoin + NADP+ → Diacetyl + H+ + NADPH in the cytosol. Acetoin dehydrogenase, encoded by k141_38_9 or k141_61_48.
- Diacetyl + NADH + H+ → S-acetoin + NAD+ in the cytosol. SAOR, encoded by k141_10_146.
- Acetaldehyde + Acetyl-CoA + H+ + NADH ⇌ S-acetoin + CoA + NAD+ in the cytosol. AAAN, encoded by k141_171_6.
- Acetoacetyl-CoA + H+ + NADPH ⇌ (S)-3-Hydroxybutanoyl-CoA + NADP+ in the cytosol. 3-Hydroxybutanoyl-CoA:NADP+ oxidoreductase (EC 1.1.1.157, 1.1.1.35), encoded by k141_15_3.
- CO2 + H2O ⇌ H+ + Bicarbonate in the cytosol. HCO3 equilibration reaction (EC 4.2.1.1), encoded by k141_10_55 or k141_43_14 (can also be spontaneous).
- Hydroxymethylglutaryl CoA → Acetoacetate + Acetyl-CoA in the cytosol. HMGL_2, encoded by k141_118_10 or k141_146_30 or k141_15_4 or k141_15_5.

Subsystem: Butanoate metabolism